Inositol phosphate metabolism in Bacillus subtilis (strain BSn5)
Subsystem of Path2Models BMID000000140379, a genome-scale metabolic model of Bacillus subtilis (strain BSn5). It holds 19 reactions and 18 genes.
The model assigns no subsystems; reactions are grouped by the KEGG pathway of their KEGG reaction, so a group may be only a fragment of its pathway. Arrows are two-way because the pipeline did not curate directions.

1. D-glyceraldehyde-3-phosphate aldose-ketose-isomerase (MNXR5115_i), EC 5.3.1.1
   glycerone phosphate <=> D-glyceraldehyde 3-phosphate  (intracellular)
   Genes: BSn5_07890 or MetaCyc_GHCY_1601_MONOMER

2. myo-Inositol-hexakisphosphate 3-phosphohydrolase (MNXR6355_i), EC 3.1.3.62, 3.1.3.8
   H2O + 1D-myo-inositol hexakisphosphate <=> 1D-myo-inositol 1,2,4,5,6-pentakisphosphate(10-) + phosphate  (intracellular)
   Genes: BSn5_01290 or MetaCyc_GHCY_256_MONOMER

3. 1D-myo-Inositol 4-phosphate phosphohydrolase (MNXR3547_i), EC 3.1.3.25
   H2O + 1D-myo-inositol 4-phosphate(2-) <=> myo-inositol + phosphate  (intracellular)
   Genes: BSn5_19420

4. 1D-myo-Inositol 3-phosphate phosphohydrolase (MNXR3546_i), EC 3.1.3.25
   H2O + 1D-myo-inositol 3-phosphate(2-) <=> myo-inositol + phosphate  (intracellular)
   Genes: BSn5_19420 or MetaCyc_GHCY_3964_MONOMER

5. myo-Inositol:NAD+ 2-oxidoreductase (MNXR3109_i), EC 1.1.1.18
   H(+) + NADH(2-) + 2,4,6/3,5-pentahydroxycyclohexanone <=> myo-inositol + NAD(+)  (intracellular)
   Genes: BSn5_04690 or BSn5_10875

6. 1D-myo-Inositol 1-phosphate phosphohydrolase (MNXR3542_i), EC 3.1.3.25
   H2O + 1D-myo-inositol 1-phosphate(2-) <=> myo-inositol + phosphate  (intracellular)
   Genes: BSn5_19420 or MetaCyc_GHCY_3964_MONOMER

7. 3-Oxopropanoate:NAD+ oxidoreductase (decarboxylating, CoA-acetylating) (MNXR3607_i), EC 1.2.1.-, 1.2.1.18, 1.2.1.27
   CoA + 3-oxopropanoate + NAD(+) <=> NADH(2-) + CO(2) + acetyl-CoA(4-)  (intracellular)
   Genes: BSn5_10905 or MetaCyc_GHCY_2199_MONOMER

8. 3-Oxopropanoate:NADP+ oxidoreductase (decarboxylating, CoA-acetylating) (MNXR5704_i), EC 1.2.1.-, 1.2.1.18
   CO(2) + acetyl-CoA(4-) + NADPH <=> CoA + 3-oxopropanoate + NADP(+)  (intracellular)
   Genes: BSn5_10905

9. 2-Deoxy-5-keto-D-gluconic acid 6-phosphate Dihydroxyacetone phosphate-lyase (MNXR7164_i), EC 4.1.2.13, 4.1.2.29
   3-oxopropanoate + glycerone phosphate <=> 6-phosphonato-5-dehydro-2-deoxy-D-gluconate(3-)  (intracellular)
   Genes: BSn5_10860

10. ATP:5-dehydro-2-deoxy-D-gluconate 6-phosphotransferase (MNXR8291_i), EC 2.7.1.92
   H(+) + 6-phosphonato-5-dehydro-2-deoxy-D-gluconate(3-) + ADP <=> 5-dehydro-2-deoxy-D-gluconate + ATP  (intracellular)
   Genes: BSn5_10895

11. 5-Deoxy-glucuranate isomerase (MNXR18179_i), EC 5.3.1.-, 5.3.1.n1
   5-dehydro-2-deoxy-D-gluconate <=> 5-deoxy-D-glucuronate  (intracellular)
   Genes: BSn5_10900

12. 3D-(3,5/4)-Trihydroxycyclohexane-1,2-dione acylhydrolase (decyclizing) (MNXR60863_i), EC 3.7.1.-, 3.7.1.n2
   H(+) + 3D-3,5/4-trihydroxycyclohexane-1,2-dione + H2O <=> H(+) + 5-deoxy-D-glucuronate  (intracellular)
   Genes: BSn5_10890

13. scyllo-inositol:NADP+ oxidoreductase (MNXR19137_i), EC 1.1.1.-
   scyllo-inositol + NADP(+) <=> H(+) + NADPH + 2,4,6/3,5-pentahydroxycyclohexanone  (intracellular)
   Genes: BSn5_07685 or BSn5_17320

14. 2,4,6/3,5-Pentahydroxycyclohexanone hydro-lyase (MNXR57735_i), EC 4.2.1.44
   H(+) + 3D-3,5/4-trihydroxycyclohexane-1,2-dione + H2O <=> 2,4,6/3,5-pentahydroxycyclohexanone  (intracellular)
   Genes: BSn5_10885

15. R09952 (MNXR36686_i), EC 5.3.99.-, 5.3.99.n1
   2,4,6/3,5-pentahydroxycyclohexanone <=> 2D-2,3,5/4,6-pentahydroxycyclohexanone  (intracellular)
   Genes: BSn5_10865

16. D-chiro-inositol:NAD+ oxidoreductase (MNXR36685_i), EC 1.1.1.18, 1.1.1.n6
   H(+) + NADH(2-) + 2D-2,3,5/4,6-pentahydroxycyclohexanone <=> 1D-chiro-inositol + NAD(+)  (intracellular)
   Genes: BSn5_04690 or BSn5_10875

17. scyllo-inositol:NAD+ oxidoreductase (MNXR19136_i), EC 1.1.1.-
   scyllo-inositol + NAD(+) <=> H(+) + NADH(2-) + 2,4,6/3,5-pentahydroxycyclohexanone  (intracellular)
   Genes: BSn5_17320 or BSn5_07685

18. myo-inositol-hexakisphosphate 4-phosphohydrolase (MNXR6331_i), EC 3.1.3.26, 3.1.3.62
   H2O + 1D-myo-inositol hexakisphosphate <=> 1D-myo-inositol 1,2,3,5,6-pentakisphosphate(10-) + phosphate  (intracellular)
   Genes: MetaCyc_GHCY_256_MONOMER

19. 1D-myo-inositol-3-phosphate lyase (isomerizing) (MNXR60386_i), EC 5.5.1.4
   beta-D-glucose 6-phosphate(2-) <=> 1D-myo-inositol 3-phosphate(2-)  (intracellular)

Genes: BSn5_07890, MetaCyc_GHCY_1601_MONOMER, BSn5_10905, MetaCyc_GHCY_2199_MONOMER, BSn5_19420, MetaCyc_GHCY_3964_MONOMER, BSn5_04690, BSn5_10875, BSn5_01290, MetaCyc_GHCY_256_MONOMER, BSn5_10885, BSn5_10890, BSn5_10900, BSn5_10895, BSn5_10860, BSn5_10865, BSn5_17320, BSn5_07685